Cardiolipin Biosynthesis CL(i-12:0/16:0/a-21:0/i-24:0) (SMP0315185)

Organism: Mus musculus
Category: Metabolite Pathway / Metabolic

Summary:
Cardiolipin (CL) is an important component of the inner mitochondrial membrane where it constitutes about 20% of the total lipid composition. It is essential for the optimal function of numerous enzymes that are involved in mitochondrial energy metabolism (Wikipedia). Cardiolipin biosynthesis occurs mainly in the mitochondria, but there also exists an alternative synthesis route for CDP-diacylglycerol that takes place in the endoplasmic reticulum. This second route may supplement this pathway. All membrane-localized enzymes are coloured dark green in the image. First, dihydroxyacetone phosphate (or glycerone phosphate) from glycolysis is used by the cytosolic enzyme glycerol-3-phosphate dehydrogenase [NAD(+)] to synthesize sn-glycerol 3-phosphate. Second, the mitochondrial outer membrane enzyme glycerol-3-phosphate acyltransferase esterifies an acyl-group to the sn-1 position of sn-glycerol 3-phosphate to form 1-acyl-sn-glycerol 3-phosphate (lysophosphatidic acid or LPA). Third, the enzyme 1-acyl-sn-glycerol-3-phosphate acyltransferase converts LPA into phosphatidic acid (PA or 1,2-diacyl-sn-glycerol 3-phosphate) by esterifying an acyl-group to the sn-2 position of the glycerol backbone. PA is then transferred to the inner mitochondrial membrane to continue cardiolipin synthesis. Fourth, magnesium-dependent phosphatidate cytidylyltransferase catalyzes the conversion of PA into CDP-diacylglycerol. Fifth, CDP-diacylglycerol--glycerol-3-phosphate 3-phosphatidyltransferase synthesizes phosphatidylglycerophosphate (PGP). Sixth, phosphatidylglycerophosphatase and protein-tyrosine phosphatase dephosphorylates PGP to form phosphatidylglycerol (PG). Last, cardiolipin synthase catalyzes the synthesis of cardiolipin by transferring a phosphatidyl group from a second CDP-diacylglycerol to PG. It requires a divalent metal cation cofactor.

Reactions among these elements:
1. Dihydroxyacetone phosphate + NADH => Glycerol 3-phosphate + NAD; catalyst: Glycerol-3-phosphate dehydrogenase [NAD(+)], cytoplasmic (Gpd1)
2. Isododecanoyl-CoA + Glycerol 3-phosphate => Coenzyme A + LysoPA(i-12:0/0:0); catalyst: Glycerol-3-phosphate acyltransferase

Proteins:
Glycerol-3-phosphate dehydrogenase [NAD(+)], cytoplasmic (Gpd1, P13707); Glycerol-3-phosphate dehydrogenase [NAD(+)], cytoplasmic (Gpd1, Q5DTS5); 1-Acyl-sn-glycerol-3-phosphate acyltransferase epsilon (Agpat5, Q9D1E8); 1-acyl-sn-glycerol-3-phosphate acyltransferase epsilon (Agpat5, Q8CGN6); Phosphatidate cytidylyltransferase 2 (Cds2, Q99L43); Phosphatidate cytidylyltransferase 2 (Cds2, Q6NSU1); CDP-diacylglycerol--glycerol-3-phosphate 3-phosphatidyltransferase, mitochondrial (Pgs1, Q8BHF7); CDP-diacylglycerol--glycerol-3-phosphate 3-phosphatidyltransferase, mitochondrial (Pgs1, Q8R4R7); Phosphatidylglycerophosphatase and protein-tyrosine phosphatase 1 (Ptpmt1, Q66GT5); Phosphatidylglycerophosphatase and protein-tyrosine phosphatase 1 (Ptpmt1, Q9D622); Glycerol-3-phosphate acyltransferase; Cardiolipin synthase

Genes in the diagram:
Gpam, Crls1

Metabolites:
CDP-DG(a-21:0/i-24:0); Coenzyme A; Cytidine monophosphate; Cytidine triphosphate; Dihydroxyacetone phosphate; Glycerol 3-phosphate; Hydrogen Ion; Isododecanoyl-CoA; LysoPA(i-12:0/0:0); NAD; NADH; PG(16:0/16:0); Phosphate; Pyrophosphate; Water

References:
PMID 3027100, PMID 3755721, PMID 3015943, PMID 1721057, PMID 16682971, PMID 16141072